Transport in Lactobacillus taiwanensis
Subsystem of Lactobacillus taiwanensis strain 107q (Tjmoutinho/Lactobacillus), a genome-scale metabolic model of Lactobacillus taiwanensis. It holds 96 reactions and 66 genes.
The model file names no subsystems; reactions are grouped by the subsystem or pathway that their identifiers have in BiGG, VMH, KEGG or MetaCyc, so a group may be only a fragment of its pathway.

- 2 H+ [cytosol] + H2 [cytosol] + Ubiquinone-8 [cytosol] → 2 H+ [extracellular] + Ubiquinol-8 [cytosol]. hydrogenase (ubiquinone-8: 2 protons) (EC 1.18.99.1), encoded by 508451_._22_._peg_._571.
- H2O [cytosol] + ATP [cytosol] + L-methionine R-oxide [extracellular] → ADP [cytosol] + Phosphate [cytosol] + H+ [cytosol] + L-methionine R-oxide [cytosol]. L-methionine R-oxide transport via ABC system, encoded by 508451_._22_._peg_._1820 and 508451_._22_._peg_._1822.
- H2O [cytosol] + ATP [cytosol] + Pb [cytosol] → ADP [cytosol] + Phosphate [cytosol] + H+ [cytosol] + Pb [extracellular]. Lead (Pb+2) ABC transporter, encoded by 508451_._22_._peg_._543.
- Glycine [extracellular] + H+ [extracellular] ⇌ Glycine [cytosol] + H+ [cytosol]. glycine transport in/out via proton symport (EC 2.A.3.1.-), encoded by 508451_._22_._peg_._1282 or 508451_._22_._peg_._131.
- H2O [cytosol] + ATP [cytosol] + L-alanylglycine [extracellular] → ADP [cytosol] + Phosphate [cytosol] + H+ [cytosol] + L-alanylglycine [cytosol]. oligopeptide-transporting ATPase (EC 3.6.3.23, 3.A.1.5.-), encoded by (508451_._22_._peg_._1509 or 508451_._22_._peg_._636) or (508451_._22_._peg_._1507 or 508451_._22_._peg_._638) or (508451_._22_._peg_._1510 or 508451_._22_._peg_._637) or (508451_._22_._peg_._1303 or 508451_._22_._peg_._1505 or 508451_._22_._peg_._1506 or 508451_._22_._peg_._1927 or 508451_._22_._peg_._630 or 508451_._22_._peg_._640).
- H2O [cytosol] + ATP [cytosol] + ala-L-Thr-L [extracellular] → ADP [cytosol] + Phosphate [cytosol] + H+ [cytosol] + ala-L-Thr-L [cytosol]. Dipeptide transport via ABC system (ala-thr) (EC 3.A.1.5.-), encoded by (508451_._22_._peg_._1509 or 508451_._22_._peg_._636) or (508451_._22_._peg_._1507 or 508451_._22_._peg_._638) or (508451_._22_._peg_._1510 or 508451_._22_._peg_._637) or (508451_._22_._peg_._1303 or 508451_._22_._peg_._1505 or 508451_._22_._peg_._1506 or 508451_._22_._peg_._1927 or 508451_._22_._peg_._630 or 508451_._22_._peg_._640).
- H2O [cytosol] + ATP [cytosol] + ala-L-glu-L [extracellular] → ADP [cytosol] + Phosphate [cytosol] + H+ [cytosol] + ala-L-glu-L [cytosol]. Dipeptide transport via ABC system (ala-glu) (EC 3.A.1.5.-), encoded by (508451_._22_._peg_._1509 or 508451_._22_._peg_._636) or (508451_._22_._peg_._1507 or 508451_._22_._peg_._638) or (508451_._22_._peg_._1510 or 508451_._22_._peg_._637) or (508451_._22_._peg_._1303 or 508451_._22_._peg_._1505 or 508451_._22_._peg_._1506 or 508451_._22_._peg_._1927 or 508451_._22_._peg_._630 or 508451_._22_._peg_._640).
- Phosphoenolpyruvate [cytosol] + Salicin [extracellular] ⇌ Pyruvate [cytosol] + Salicin-6P [cytosol]. salicin transport via PEP:Pyr PTS, encoded by 508451_._22_._peg_._1048.
- Phosphoenolpyruvate [cytosol] + GLUM [extracellular] ⇌ Pyruvate [cytosol] + D-Glucosamine phosphate [cytosol]. D-glucosamine transport via PEP:Pyr PTS, encoded by 508451_._22_._peg_._1048.
- Phosphoenolpyruvate [cytosol] + D-Fructose [extracellular] ⇌ Pyruvate [cytosol] + D-fructose-1-phosphate [cytosol]. D-fructose transport via PEP:Pyr PTS, encoded by 508451_._22_._peg_._1048 and 508451_._22_._peg_._1742 and 508451_._22_._peg_._1742 and 508451_._22_._peg_._1742.
- Phosphoenolpyruvate [cytosol] + D-Mannitol [extracellular] ⇌ Pyruvate [cytosol] + D-mannitol-1-phosphate [cytosol]. mannitol transport via PEP:Pyr PTS, encoded by 508451_._22_._peg_._1048.
- Phosphoenolpyruvate [cytosol] + Maltose [extracellular] ⇌ Pyruvate [cytosol] + maltose-6-phosphate [cytosol]. maltose transport via PEP:Pyr PTS, encoded by 508451_._22_._peg_._1048.
- Phosphoenolpyruvate [cytosol] + Sucrose [extracellular] ⇌ Pyruvate [cytosol] + 6-Phosphosucrose [cytosol]. sucrose transport via PEP:Pyr PTS, encoded by 508451_._22_._peg_._1048 and 508451_._22_._peg_._265 and 508451_._22_._peg_._265.
- Phosphoenolpyruvate [cytosol] + Dulcose [extracellular] ⇌ Pyruvate [cytosol] + Galactitol 1-phosphate [cytosol]. Galactitol transport via PEP:Pyr PTS, encoded by 508451_._22_._peg_._1048.
- Phosphoenolpyruvate [cytosol] + N-Acetyl-D-glucosamine [extracellular] ⇌ Pyruvate [cytosol] + N-Acetyl-D-glucosamine 6-phosphate [cytosol]. N-Acetyl-D-glucosamine transport via PEP:Pyr PTS, encoded by 508451_._22_._peg_._1048.
- Phosphoenolpyruvate [cytosol] + Ursin [extracellular] ⇌ Pyruvate [cytosol] + Arbutin-6P [cytosol]. arbutin transport via PEP:Pyr PTS, encoded by 508451_._22_._peg_._1048.
- Phosphoenolpyruvate [cytosol] + LACT [extracellular] ⇌ Pyruvate [cytosol] + Lactose-6-phosphate [cytosol]. Lactose transport via PEP:Pyr PTS, encoded by 508451_._22_._peg_._668 or 508451_._22_._peg_._668.
- Phosphoenolpyruvate [cytosol] + Sorbitol [extracellular] ⇌ Pyruvate [cytosol] + Sorbitol 6-phosphate [cytosol]. D-sorbitol transport via PEP:Pyr PTS, encoded by 508451_._22_._peg_._1048.
- Phosphoenolpyruvate [cytosol] + D-Mannose [extracellular] ⇌ Pyruvate [cytosol] + D-mannose-6-phosphate [cytosol]. D-mannose transport via PEP:Pyr PTS, encoded by 508451_._22_._peg_._247 or (508451_._22_._peg_._1048 and 508451_._22_._peg_._245 and 508451_._22_._peg_._245 and 508451_._22_._peg_._246).
- D-Glucose [extracellular] + Phosphoenolpyruvate [cytosol] ⇌ Pyruvate [cytosol] + D-glucose-6-phosphate [cytosol]. D-glucose transport via PEP:Pyr PTS, encoded by 508451_._22_._peg_._1048.
- Phosphoenolpyruvate [cytosol] + TRHL [extracellular] ⇌ Pyruvate [cytosol] + Trehalose 6-phosphate [cytosol]. trehalose transport via PEP:Pyr PTS, encoded by 508451_._22_._peg_._1048 and 508451_._22_._peg_._734 and 508451_._22_._peg_._734.
- Phosphoenolpyruvate [cytosol] + CELB [extracellular] ⇌ Pyruvate [cytosol] + cellobiose 6-phoshate [cytosol]. cellobiose transport via PEP:Pyr PTS, encoded by ((508451_._22_._peg_._1360 or 508451_._22_._peg_._1368 or 508451_._22_._peg_._1532 or 508451_._22_._peg_._1902) and (508451_._22_._peg_._1363 or 508451_._22_._peg_._1533)) or (508451_._22_._peg_._1361 or 508451_._22_._peg_._1530).
- H2O [cytosol] + ATP [cytosol] + Cd2+ [cytosol] → ADP [cytosol] + Phosphate [cytosol] + H+ [cytosol] + Cd2+ [extracellular]. Cadmium-translocating P-type ATPase (EC 3.6.3.3, 3.6.3.46, 3.A.3.-.-), encoded by 508451_._22_._peg_._543.
- H2O [cytosol] + ATP [cytosol] + Glycerol-3-phosphate [extracellular] → ADP [cytosol] + Phosphate [cytosol] + H+ [cytosol] + Glycerol-3-phosphate [cytosol]. ATP phosphohydrolase (glycerol-3-phosphate-importing) (EC 3.6.3.20, 7.6.2.j), encoded by 508451_._22_._peg_._1963.
- H2O [cytosol] → H2O [extracellular]. H2Ot5, no gene assigned.
- H2O [cytosol] + ATP [cytosol] + Cys-Gly [extracellular] → ADP [cytosol] + Phosphate [cytosol] + H+ [cytosol] + Cys-Gly [cytosol]. oligopeptide-transporting ATPase (EC 3.6.3.23, 3.A.1.5.-), encoded by (508451_._22_._peg_._1509 or 508451_._22_._peg_._636) or (508451_._22_._peg_._1507 or 508451_._22_._peg_._638) or (508451_._22_._peg_._1510 or 508451_._22_._peg_._637) or (508451_._22_._peg_._1303 or 508451_._22_._peg_._1505 or 508451_._22_._peg_._1506 or 508451_._22_._peg_._1927 or 508451_._22_._peg_._630 or 508451_._22_._peg_._640).
- L-Arginine [extracellular] + Ornithine [cytosol] ⇌ L-Arginine [cytosol] + Ornithine [extracellular]. arginine/ornithine antiporter, encoded by 508451_._22_._peg_._1111 or 508451_._22_._peg_._855.
- H2O [cytosol] + ATP [cytosol] + Gly-Met [extracellular] → ADP [cytosol] + Phosphate [cytosol] + H+ [cytosol] + Gly-Met [cytosol]. oligopeptide-transporting ATPase (EC 3.6.3.23, 3.A.1.5.-), encoded by (508451_._22_._peg_._1509 or 508451_._22_._peg_._636) or (508451_._22_._peg_._1507 or 508451_._22_._peg_._638) or (508451_._22_._peg_._1510 or 508451_._22_._peg_._637) or (508451_._22_._peg_._1303 or 508451_._22_._peg_._1505 or 508451_._22_._peg_._1506 or 508451_._22_._peg_._1927 or 508451_._22_._peg_._630 or 508451_._22_._peg_._640).
- H2O [cytosol] + ATP [cytosol] + Phosphate [extracellular] ⇌ ADP [cytosol] + 2 Phosphate [cytosol] + H+ [cytosol]. phosphate-transporting ATPase (EC 3.6.3.27, 3.A.1.7.-, 7.3.2.1), encoded by (508451_._22_._peg_._852 or 508451_._22_._peg_._853) and 508451_._22_._peg_._849 and 508451_._22_._peg_._850 and 508451_._22_._peg_._851.
- H2O [cytosol] + ATP [cytosol] + L-Methionine [extracellular] → ADP [cytosol] + Phosphate [cytosol] + L-Methionine [cytosol] + H+ [cytosol]. nonpolar-amino-acid-transporting ATPase (EC 3.6.3.22), encoded by 508451_._22_._peg_._1820 and 508451_._22_._peg_._1822.
- 0.5 O2 [cytosol] + 2.5 H+ [cytosol] + Ubiquinol-8 [cytosol] → H2O [cytosol] + 2.5 H+ [extracellular] + Ubiquinone-8 [cytosol]. cytochrome oxidase bo3 (ubiquinol-8: 2.5 protons), encoded by 508451_._22_._peg_._570 and 508451_._22_._peg_._571.
- H2O [cytosol] + ATP [cytosol] + Zn2+ [extracellular] → ADP [cytosol] + Phosphate [cytosol] + Zn2+ [cytosol] + H+ [cytosol]. zinc transport via ABC system (EC 3.A.1.15.-, 7.2.2.s), encoded by 508451_._22_._peg_._1746.
- H2O [cytosol] + ATP [cytosol] + ala-L-asp-L [extracellular] → ADP [cytosol] + Phosphate [cytosol] + H+ [cytosol] + ala-L-asp-L [cytosol]. oligopeptide-transporting ATPase (EC 3.6.3.23, 3.A.1.5.-), encoded by (508451_._22_._peg_._1509 or 508451_._22_._peg_._636) or (508451_._22_._peg_._1507 or 508451_._22_._peg_._638) or (508451_._22_._peg_._1510 or 508451_._22_._peg_._637) or (508451_._22_._peg_._1303 or 508451_._22_._peg_._1505 or 508451_._22_._peg_._1506 or 508451_._22_._peg_._1927 or 508451_._22_._peg_._630 or 508451_._22_._peg_._640).
- H2O [cytosol] + ATP [cytosol] + Gly-Phe [extracellular] → ADP [cytosol] + Phosphate [cytosol] + H+ [cytosol] + Gly-Phe [cytosol]. Gly-Phe ABC transporters (EC 3.A.1.5.-), encoded by (508451_._22_._peg_._1509 or 508451_._22_._peg_._636) or (508451_._22_._peg_._1507 or 508451_._22_._peg_._638) or (508451_._22_._peg_._1510 or 508451_._22_._peg_._637) or (508451_._22_._peg_._1303 or 508451_._22_._peg_._1505 or 508451_._22_._peg_._1506 or 508451_._22_._peg_._1927 or 508451_._22_._peg_._630 or 508451_._22_._peg_._640).
- H+ [extracellular] + D-Serine [extracellular] ⇌ H+ [cytosol] + D-Serine [cytosol]. D-serine transport via proton symport (EC 2.A.3.1.-), encoded by 508451_._22_._peg_._1282 or 508451_._22_._peg_._131.
- L-Glutamate [extracellular] + GABA [cytosol] ⇌ L-Glutamate [cytosol] + GABA [extracellular]. 4-aminobutyrate/glutamate antiport, encoded by 508451_._22_._peg_._189.
- L-Serine [extracellular] + H+ [extracellular] ⇌ L-Serine [cytosol] + H+ [cytosol]. SERt2 (EC 2.A.42.-.-), encoded by 508451_._22_._peg_._1282 or 508451_._22_._peg_._131.
- H2O [cytosol] + ATP [cytosol] + D-Methionine [extracellular] → ADP [cytosol] + Phosphate [cytosol] + H+ [cytosol] + D-Methionine [cytosol]. D-methionine transport via ABC system (EC 7.4.2.j), encoded by 508451_._22_._peg_._1820 and 508451_._22_._peg_._1822.
- H2O [cytosol] + ATP [cytosol] + Butyro-betaine [extracellular] → ADP [cytosol] + Phosphate [cytosol] + H+ [cytosol] + Butyro-betaine [cytosol]. Butyro-betaine ABC transport, encoded by 508451_._22_._peg_._612 and 508451_._22_._peg_._613 and 508451_._22_._peg_._613.
- H2O [cytosol] + ATP [cytosol] + Gly-Cys [extracellular] → ADP [cytosol] + Phosphate [cytosol] + H+ [cytosol] + Gly-Cys [cytosol]. Gly-Cys ABC transporters (EC 3.A.1.5.-), encoded by (508451_._22_._peg_._1509 or 508451_._22_._peg_._636) or (508451_._22_._peg_._1507 or 508451_._22_._peg_._638) or (508451_._22_._peg_._1510 or 508451_._22_._peg_._637) or (508451_._22_._peg_._1303 or 508451_._22_._peg_._1505 or 508451_._22_._peg_._1506 or 508451_._22_._peg_._1927 or 508451_._22_._peg_._630 or 508451_._22_._peg_._640).
- H+ [extracellular] + XAN [extracellular] ⇌ H+ [cytosol] + XAN [cytosol]. Xanthine ion-coupled transport (EC 2.A.40.-.-), encoded by 508451_._22_._peg_._1319.
- NADH [cytosol] + 4.5 H+ [cytosol] + Ubiquinone-8 [cytosol] ⇌ NAD [cytosol] + 3.5 H+ [extracellular] + Ubiquinol-8 [cytosol]. NADH dehydrogenase (ubiquinone-8 & 3.5 protons) (EC 1.6.5.3), encoded by 508451_._22_._peg_._1670 or 508451_._22_._peg_._1771 or 508451_._22_._peg_._2033 or 508451_._22_._peg_._2069 or 508451_._22_._peg_._2077.
- H2O [cytosol] + ATP [cytosol] + Gly-Gln [extracellular] → ADP [cytosol] + Phosphate [cytosol] + H+ [cytosol] + Gly-Gln [cytosol]. oligopeptide-transporting ATPase (EC 3.6.3.23, 3.A.1.5.-), encoded by (508451_._22_._peg_._1509 or 508451_._22_._peg_._636) or (508451_._22_._peg_._1507 or 508451_._22_._peg_._638) or (508451_._22_._peg_._1510 or 508451_._22_._peg_._637) or (508451_._22_._peg_._1303 or 508451_._22_._peg_._1505 or 508451_._22_._peg_._1506 or 508451_._22_._peg_._1927 or 508451_._22_._peg_._630 or 508451_._22_._peg_._640).
- H+ [extracellular] + Riboflavin [extracellular] ⇌ H+ [cytosol] + Riboflavin [cytosol]. riboflavin transport in via proton symport, encoded by 508451_._22_._peg_._233.
- H+ [extracellular] + D-Alanine [extracellular] ⇌ H+ [cytosol] + D-Alanine [cytosol]. D-alanine transport via proton symport (EC 2.A.3.1.-), encoded by (508451_._22_._peg_._1282 or 508451_._22_._peg_._131) or (508451_._22_._peg_._1282 or 508451_._22_._peg_._131).
- H2O [cytosol] + ATP [cytosol] + BET [extracellular] → ADP [cytosol] + Phosphate [cytosol] + H+ [cytosol] + BET [cytosol]. Glycine betaine transport via ABC system (EC 3.A.1.12.-), encoded by (508451_._22_._peg_._612 and 508451_._22_._peg_._613 and 508451_._22_._peg_._613) or 508451_._22_._peg_._612.
- H2O [cytosol] + ATP [cytosol] + Gly-Tyr [extracellular] → ADP [cytosol] + Phosphate [cytosol] + H+ [cytosol] + Gly-Tyr [cytosol]. Gly-Try ABC transporters (EC 3.A.1.5.-), encoded by (508451_._22_._peg_._1509 or 508451_._22_._peg_._636) or (508451_._22_._peg_._1507 or 508451_._22_._peg_._638) or (508451_._22_._peg_._1510 or 508451_._22_._peg_._637) or (508451_._22_._peg_._1303 or 508451_._22_._peg_._1505 or 508451_._22_._peg_._1506 or 508451_._22_._peg_._1927 or 508451_._22_._peg_._630 or 508451_._22_._peg_._640).
- H2O [cytosol] + ATP [cytosol] + fe3 [extracellular] → ADP [cytosol] + Phosphate [cytosol] + H+ [cytosol] + fe3 [cytosol]. ATP phosphohydrolase (ferric-ion-transporting) (EC 3.6.3.30, 7.2.2.e), no gene assigned.
- H+ [cytosol] + Na+ [extracellular] ⇌ H+ [extracellular] + Na+ [cytosol]. Proton sodium antiport, encoded by 508451_._22_._peg_._593 or 508451_._22_._peg_._593.
- Mn2+ [extracellular] + H+ [extracellular] → Mn2+ [cytosol] + H+ [cytosol]. manganese transport in via proton symport (EC 2.A.55.-.-), encoded by 508451_._22_._peg_._281 or 508451_._22_._peg_._282 or 508451_._22_._peg_._283.
- Co2+ [cytosol] ⇌ Co2+ [extracellular]. cobalt transport in/out via permease (no H+), encoded by 508451_._22_._peg_._509.
- H2O [cytosol] + ATP [cytosol] + ARSENOBETAINE [extracellular] → ADP [cytosol] + Phosphate [cytosol] + H+ [cytosol] + ARSENOBETAINE [cytosol]. arsenobetaine transport in via ABC system, encoded by 508451_._22_._peg_._612 and 508451_._22_._peg_._613 and 508451_._22_._peg_._613.
- H2O [cytosol] + ATP [cytosol] + L-Methionine S-oxide [extracellular] → ADP [cytosol] + Phosphate [cytosol] + H+ [cytosol] + L-Methionine S-oxide [cytosol]. L-methionine S-oxide transport via ABC system, encoded by 508451_._22_._peg_._1820 and 508451_._22_._peg_._1822.
- H2O [cytosol] + ATP [cytosol] + Hg2+ [cytosol] → ADP [cytosol] + Phosphate [cytosol] + H+ [cytosol] + Hg2+ [extracellular]. Mercury (Hg+2) ABC transporter, encoded by 508451_._22_._peg_._543.
- H2O [cytosol] + ATP [cytosol] + Ala-Leu [extracellular] → ADP [cytosol] + Phosphate [cytosol] + H+ [cytosol] + Ala-Leu [cytosol]. oligopeptide-transporting ATPase (EC 3.6.3.23, 3.A.1.5.-), encoded by (508451_._22_._peg_._1509 or 508451_._22_._peg_._636) or (508451_._22_._peg_._1507 or 508451_._22_._peg_._638) or (508451_._22_._peg_._1510 or 508451_._22_._peg_._637) or (508451_._22_._peg_._1303 or 508451_._22_._peg_._1505 or 508451_._22_._peg_._1506 or 508451_._22_._peg_._1927 or 508451_._22_._peg_._630 or 508451_._22_._peg_._640).
- H2O [cytosol] + ATP [cytosol] + gly-asp-L [extracellular] → ADP [cytosol] + Phosphate [cytosol] + H+ [cytosol] + gly-asp-L [cytosol]. oligopeptide-transporting ATPase (EC 3.6.3.23), encoded by (508451_._22_._peg_._1509 or 508451_._22_._peg_._636) or (508451_._22_._peg_._1507 or 508451_._22_._peg_._638) or (508451_._22_._peg_._1510 or 508451_._22_._peg_._637) or (508451_._22_._peg_._1303 or 508451_._22_._peg_._1505 or 508451_._22_._peg_._1506 or 508451_._22_._peg_._1927 or 508451_._22_._peg_._630 or 508451_._22_._peg_._640).
- 0.5 O2 [cytosol] + 2 H+ [cytosol] + Menaquinol 8 [cytosol] → H2O [cytosol] + 2 H+ [extracellular] + Menaquinone 8 [cytosol]. cytochrome oxidase bd (menaquinol-8: 2 protons), encoded by 508451_._22_._peg_._571 or 508451_._22_._peg_._570.
- H+ [extracellular] + HYXN [extracellular] ⇌ H+ [cytosol] + HYXN [cytosol]. Hypoxanthine ion-coupled transport, encoded by 508451_._22_._peg_._555 or 508451_._22_._peg_._556 or 508451_._22_._peg_._558.
- H2O [cytosol] + ATP [cytosol] + crotonobetaine [extracellular] → ADP [cytosol] + Phosphate [cytosol] + H+ [cytosol] + crotonobetaine [cytosol]. Crotono-betaine ABC transport, encoded by 508451_._22_._peg_._612 and 508451_._22_._peg_._613 and 508451_._22_._peg_._613.
- H2O [cytosol] + ATP [cytosol] + gly-pro-L [extracellular] → ADP [cytosol] + Phosphate [cytosol] + H+ [cytosol] + gly-pro-L [cytosol]. Dipeptide transport via ABC system (gly-pro-L) (EC 3.A.1.5.-), encoded by (508451_._22_._peg_._1509 or 508451_._22_._peg_._636) or (508451_._22_._peg_._1507 or 508451_._22_._peg_._638) or (508451_._22_._peg_._1510 or 508451_._22_._peg_._637) or (508451_._22_._peg_._1303 or 508451_._22_._peg_._1505 or 508451_._22_._peg_._1506 or 508451_._22_._peg_._1927 or 508451_._22_._peg_._630 or 508451_._22_._peg_._640).
- H2O [cytosol] + ATP [cytosol] + Gly-Leu [extracellular] → ADP [cytosol] + Phosphate [cytosol] + H+ [cytosol] + Gly-Leu [cytosol]. Gly-Leu ABC transporters (EC 3.A.1.5.-), encoded by (508451_._22_._peg_._1509 or 508451_._22_._peg_._636) or (508451_._22_._peg_._1507 or 508451_._22_._peg_._638) or (508451_._22_._peg_._1510 or 508451_._22_._peg_._637) or (508451_._22_._peg_._1303 or 508451_._22_._peg_._1505 or 508451_._22_._peg_._1506 or 508451_._22_._peg_._1927 or 508451_._22_._peg_._630 or 508451_._22_._peg_._640).
- O2 [extracellular] ⇌ O2 [cytosol]. O2 transport via diffusion, no gene assigned.
- H2O [cytosol] + ATP [cytosol] + gly-glu-L [extracellular] → ADP [cytosol] + Phosphate [cytosol] + H+ [cytosol] + gly-glu-L [cytosol]. Dipeptide transport via ABC system (gly-glu), encoded by (508451_._22_._peg_._1509 or 508451_._22_._peg_._636) or (508451_._22_._peg_._1507 or 508451_._22_._peg_._638) or (508451_._22_._peg_._1510 or 508451_._22_._peg_._637) or (508451_._22_._peg_._1303 or 508451_._22_._peg_._1505 or 508451_._22_._peg_._1506 or 508451_._22_._peg_._1927 or 508451_._22_._peg_._630 or 508451_._22_._peg_._640).
- H2O [cytosol] + ATP [cytosol] + Ala-Gln [extracellular] → ADP [cytosol] + Phosphate [cytosol] + H+ [cytosol] + Ala-Gln [cytosol]. oligopeptide-transporting ATPase (EC 3.6.3.23, 3.A.1.5.-), encoded by (508451_._22_._peg_._1509 or 508451_._22_._peg_._636) or (508451_._22_._peg_._1507 or 508451_._22_._peg_._638) or (508451_._22_._peg_._1510 or 508451_._22_._peg_._637) or (508451_._22_._peg_._1303 or 508451_._22_._peg_._1505 or 508451_._22_._peg_._1506 or 508451_._22_._peg_._1927 or 508451_._22_._peg_._630 or 508451_._22_._peg_._640).
- H+ [extracellular] + Uracil [extracellular] ⇌ H+ [cytosol] + Uracil [cytosol]. Uracil permease (EC 2.A.40.-.-), encoded by 508451_._22_._peg_._1457.
- H2O [cytosol] + ATP [cytosol] + met-L-ala-L [extracellular] → ADP [cytosol] + Phosphate [cytosol] + H+ [cytosol] + met-L-ala-L [cytosol]. Dipeptide transport via ABC system (met-ala) (EC 3.A.1.5.-), encoded by (508451_._22_._peg_._1509 or 508451_._22_._peg_._636) or (508451_._22_._peg_._1507 or 508451_._22_._peg_._638) or (508451_._22_._peg_._1510 or 508451_._22_._peg_._637) or (508451_._22_._peg_._1303 or 508451_._22_._peg_._1505 or 508451_._22_._peg_._1506 or 508451_._22_._peg_._1927 or 508451_._22_._peg_._630 or 508451_._22_._peg_._640).
- H2O [cytosol] + ATP [cytosol] + gly-asn-L [extracellular] → ADP [cytosol] + Phosphate [cytosol] + H+ [cytosol] + gly-asn-L [cytosol]. Dipeptide transport via ABC system (gly-asn) (EC 3.A.1.5.-), encoded by (508451_._22_._peg_._1509 or 508451_._22_._peg_._636) or (508451_._22_._peg_._1507 or 508451_._22_._peg_._638) or (508451_._22_._peg_._1510 or 508451_._22_._peg_._637) or (508451_._22_._peg_._1303 or 508451_._22_._peg_._1505 or 508451_._22_._peg_._1506 or 508451_._22_._peg_._1927 or 508451_._22_._peg_._630 or 508451_._22_._peg_._640).
- K+ [extracellular] ⇌ K+ [cytosol]. Potassium uptake (EC 1.A.1.-.-), encoded by 508451_._22_._peg_._2009.
- H2O [cytosol] + ATP [cytosol] + Ala-His [extracellular] → ADP [cytosol] + Phosphate [cytosol] + H+ [cytosol] + Ala-His [cytosol]. oligopeptide-transporting ATPase (EC 3.6.3.23, 3.A.1.5.-), encoded by (508451_._22_._peg_._1509 or 508451_._22_._peg_._636) or (508451_._22_._peg_._1507 or 508451_._22_._peg_._638) or (508451_._22_._peg_._1510 or 508451_._22_._peg_._637) or (508451_._22_._peg_._1303 or 508451_._22_._peg_._1505 or 508451_._22_._peg_._1506 or 508451_._22_._peg_._1927 or 508451_._22_._peg_._630 or 508451_._22_._peg_._640).
- H2O [cytosol] + ATP [cytosol] + Thiamin [extracellular] → ADP [cytosol] + Phosphate [cytosol] + H+ [cytosol] + Thiamin [cytosol]. thiamine transport via ABC system (EC 7.6.2.p), encoded by 508451_._22_._peg_._166 and 508451_._22_._peg_._167.
- CO2 [extracellular] ⇌ CO2 [cytosol]. CO2 transporter via diffusion, no gene assigned.
- L-Tryptophan [extracellular] + H+ [extracellular] → L-Tryptophan [cytosol] + H+ [cytosol]. L-tryptophan transport in via proton symport (EC 2.A.3.1.-), no gene assigned.
- L-Arginine [extracellular] + H+ [extracellular] → L-Arginine [cytosol] + H+ [cytosol]. ARGt2, no gene assigned.
- L-Lysine [extracellular] + H+ [extracellular] → L-Lysine [cytosol] + H+ [cytosol]. L-lysine reversible transport via proton symport, no gene assigned.
- H2O [cytosol] + ATP [cytosol] + Heme [extracellular] → ADP [cytosol] + Phosphate [cytosol] + Heme [cytosol] + H+ [cytosol]. Heme transport via ABC system, no gene assigned.
- H2O [cytosol] + ATP [cytosol] + meso-2,6-Diaminopimelate [extracellular] → ADP [cytosol] + Phosphate [cytosol] + H+ [cytosol] + meso-2,6-Diaminopimelate [cytosol]. M-diaminopimelic acid ABC transport (EC 7.4.2.-), no gene assigned.
- Menaquinone 7 [extracellular] → Menaquinone 7 [cytosol]. Menaquinone transport, no gene assigned.
- H+ [extracellular] + ocdca [extracellular] → H+ [cytosol] + ocdca [cytosol]. Octadecanoate transport via proton symport, no gene assigned.
- H+ [extracellular] + Folate [extracellular] → H+ [cytosol] + Folate [cytosol]. folate transport via proton simport, no gene assigned.
- NAD [cytosol] + 2.8 H+ [extracellular] + 2-Demethylmenaquinol 8 [cytosol] → NADH [cytosol] + 3.8 H+ [cytosol] + 2-Demethylmenaquinone 8 [cytosol]. NADH dehydrogenase (demethylmenaquinone-8 & 2.8 protons) (EC 1.6.5.3), no gene assigned.
- H+ [extracellular] + L-Valine [extracellular] → H+ [cytosol] + L-Valine [cytosol]. L-valine transport in via proton symport, no gene assigned.
- Sulfate [extracellular] + H+ [extracellular] → Sulfate [cytosol] + H+ [cytosol]. sulfate transport in via proton symport (EC 2.A.53.-.-), no gene assigned.
- H2O [cytosol] + ATP [cytosol] + Spermidine [extracellular] → ADP [cytosol] + Phosphate [cytosol] + H+ [cytosol] + Spermidine [cytosol]. spermidine transport via ABC system (EC 3.6.3.31), no gene assigned.
- CoA [extracellular] → CoA [cytosol]. CoA transporter, no gene assigned.
- H+ [extracellular] + Guanosine [extracellular] → H+ [cytosol] + Guanosine [cytosol]. Guanosine ion-coupled transport, no gene assigned.
- Ca2+ [extracellular] + H+ [cytosol] → Ca2+ [cytosol] + H+ [extracellular]. calcium transport in/out via proton antiporter (EC 2.A.19.-.-), no gene assigned.
- H+ [extracellular] + Adenosine [extracellular] → H+ [cytosol] + Adenosine [cytosol]. ADNt2r, no gene assigned.
- 2 H+ [extracellular] + Dephospho-CoA [extracellular] → 2 H+ [cytosol] + Dephospho-CoA [cytosol]. Dephospho-CoA transporter, no gene assigned.
- H+ [extracellular] + L-Isoleucine [extracellular] → H+ [cytosol] + L-Isoleucine [cytosol]. Branched chain amino acid:H+ symporter (Isoleucine), no gene assigned.
- Cl- [extracellular] → Cl- [cytosol]. chlorideion transport out via diffusion, no gene assigned.
- NADP [extracellular] → NADP [cytosol]. NADP transporter, no gene assigned.
- H+ [extracellular] + Putrescine [extracellular] → H+ [cytosol] + Putrescine [cytosol]. Transport of putrescine, extracellular, no gene assigned.
- H2O [cytosol] + ATP [cytosol] + Cu2+ [extracellular] → ADP [cytosol] + Phosphate [cytosol] + Cu2+ [cytosol] + H+ [cytosol]. Copper transport via ABC system, encoded by 508451_._22_._peg_._543.
- H2O [cytosol] + ATP [cytosol] + Cu2+ [cytosol] → ADP [cytosol] + Phosphate [cytosol] + Cu2+ [extracellular] + H+ [cytosol]. Copper-transporting ATPase (EC 3.6.3.-, 3.6.3.4, 3.A.3.-.-), encoded by 508451_._22_._peg_._543.
- H2O [cytosol] + ATP [cytosol] + Mg [extracellular] → ADP [cytosol] + Phosphate [cytosol] + H+ [cytosol] + Mg [cytosol]. Mg2+-importing ATPase (EC 3.6.3.2, 7.2.2.m), no gene assigned.
- Mg [cytosol] ⇌ Mg [extracellular]. magnesium transport in/out via permease (no H+) (EC 1.A.35.-.-), encoded by 508451_._22_._peg_._509.

Genes: 508451_._22_._peg_._571, 508451_._22_._peg_._1820, 508451_._22_._peg_._1822, 508451_._22_._peg_._543, 508451_._22_._peg_._1282, 508451_._22_._peg_._131, 508451_._22_._peg_._1509, 508451_._22_._peg_._636, 508451_._22_._peg_._1507, 508451_._22_._peg_._638, 508451_._22_._peg_._1510, 508451_._22_._peg_._637, 508451_._22_._peg_._1303, 508451_._22_._peg_._1505, 508451_._22_._peg_._1506, 508451_._22_._peg_._1927, 508451_._22_._peg_._630, 508451_._22_._peg_._640, 508451_._22_._peg_._1048, 508451_._22_._peg_._1742, 508451_._22_._peg_._1963, 508451_._22_._peg_._1111, 508451_._22_._peg_._855, 508451_._22_._peg_._852, 508451_._22_._peg_._853, 508451_._22_._peg_._849, 508451_._22_._peg_._850, 508451_._22_._peg_._851, 508451_._22_._peg_._570, 508451_._22_._peg_._1746, 508451_._22_._peg_._265, 508451_._22_._peg_._189, 508451_._22_._peg_._612, 508451_._22_._peg_._613, 508451_._22_._peg_._668, 508451_._22_._peg_._1319, 508451_._22_._peg_._1670, 508451_._22_._peg_._1771, 508451_._22_._peg_._2033, 508451_._22_._peg_._2069, 508451_._22_._peg_._2077, 508451_._22_._peg_._233, 508451_._22_._peg_._247, 508451_._22_._peg_._245, 508451_._22_._peg_._246, 508451_._22_._peg_._593, 508451_._22_._peg_._281, 508451_._22_._peg_._282, 508451_._22_._peg_._283, 508451_._22_._peg_._509, 508451_._22_._peg_._734, 508451_._22_._peg_._555, 508451_._22_._peg_._556, 508451_._22_._peg_._558, 508451_._22_._peg_._1457, 508451_._22_._peg_._2009, 508451_._22_._peg_._166, 508451_._22_._peg_._167, 508451_._22_._peg_._1360, 508451_._22_._peg_._1368, 508451_._22_._peg_._1532, 508451_._22_._peg_._1902, 508451_._22_._peg_._1363, 508451_._22_._peg_._1533, 508451_._22_._peg_._1361, 508451_._22_._peg_._1530